# Cardiolipin Biosynthesis CL(20:3(11Z,14Z,17Z)/18:2(9Z,12Z)/22:5(4Z,7Z,10Z,13Z,16Z)/16:1(9Z)) (SMP0242807)

Organism: Homo sapiens
Category: Metabolite Pathway / Metabolic

## Reactions among these elements
1. Dihydroxyacetone phosphate + NADH => Glycerol 3-phosphate + NAD; enzyme: Glycerol-3-phosphate dehydrogenase [NAD(+)], cytoplasmic (GPD1)

## Proteins
Glycerol-3-phosphate dehydrogenase [NAD(+)], cytoplasmic (GPD1, P21695); 1-Acyl-sn-glycerol-3-phosphate acyltransferase epsilon (AGPAT5, Q9NUQ2); Phosphatidate cytidylyltransferase 2 (CDS2, O95674); CDP-diacylglycerol--glycerol-3-phosphate 3-phosphatidyltransferase, mitochondrial (PGS1, Q32NB8); Phosphatidylglycerophosphatase and protein-tyrosine phosphatase 1 (PTPMT1, Q8WUK0); Cardiolipin synthase (CRLS1, Q9UJA2); Glycerol-3-phosphate acyltransferase

## Genes in the diagram
GPAM

## Metabolites
CDP-DG(22:5(4Z,7Z,10Z,13Z,16Z)/16:1(9Z)); Coenzyme A; Cytidine monophosphate; Cytidine triphosphate; Dihydroxyacetone phosphate; Eicosatrienoyl-CoA; Glycerol 3-phosphate; Hydrogen Ion; Linoleoyl-CoA; NAD; NADH; PG(16:0/16:0); Phosphate; Pyrophosphate; Water

## Summary
Cardiolipin (CL) is an important component of the inner mitochondrial membrane where it constitutes about 20% of the total lipid composition. It is essential for the optimal function of numerous enzymes that are involved in mitochondrial energy metabolism (Wikipedia). Cardiolipin biosynthesis occurs mainly in the mitochondria, but there also exists an alternative synthesis route for CDP-diacylglycerol that takes place in the endoplasmic reticulum. This second route may supplement this pathway. All membrane-localized enzymes are coloured dark green in the image. First, dihydroxyacetone phosphate (or glycerone phosphate) from glycolysis is used by the cytosolic enzyme glycerol-3-phosphate dehydrogenase [NAD(+)] to synthesize sn-glycerol 3-phosphate. Second, the mitochondrial outer membrane enzyme glycerol-3-phosphate acyltransferase esterifies an acyl-group to the sn-1 position of sn-glycerol 3-phosphate to form 1-acyl-sn-glycerol 3-phosphate (lysophosphatidic acid or LPA). Third, the enzyme 1-acyl-sn-glycerol-3-phosphate acyltransferase converts LPA into phosphatidic acid (PA or 1,2-diacyl-sn-glycerol 3-phosphate) by esterifying an acyl-group to the sn-2 position of the glycerol backbone. PA is then transferred to the inner mitochondrial membrane to continue cardiolipin synthesis. Fourth, magnesium-dependent phosphatidate cytidylyltransferase catalyzes the conversion of PA into CDP-diacylglycerol. Fifth, CDP-diacylglycerol--glycerol-3-phosphate 3-phosphatidyltransferase synthesizes phosphatidylglycerophosphate (PGP). Sixth, phosphatidylglycerophosphatase and protein-tyrosine phosphatase dephosphorylates PGP to form phosphatidylglycerol (PG). Last, cardiolipin synthase catalyzes the synthesis of cardiolipin by transferring a phosphatidyl group from a second CDP-diacylglycerol to PG. It requires a divalent metal cation cofactor.

## References
PMID 16678169, PMID 21173190, PMID 22409430, PMID 16460752, PMID 24549054, PMID 7772607, PMID 14702039, PMID 17974005